# Metabolic pathways - Bacillus smithii (part 2 of 7)
KEGG pathway bsm01100
Organism: Bacillus smithii (Prokaryotes > Bacteria > Bacilli > Bacillus)
The steps and any description are KEGG's general ones. This genome's genes are matched to them by orthology.

Methionine biosynthesis, aspartate => homoserine => methionine (module M00017, complete in this genome)
Step 9: L-Homocysteine <=> L-Methionine. 5-Methyltetrahydrofolate + L-Homocysteine <=> Tetrahydrofolate + L-Methionine (R00946, EC 2.1.1.13). Catalysed by 5-methyltetrahydrofolate--homocysteine methyltransferase: BSM4216_0750; methionine synthase / methylenetetrahydrofolate reductase (NADH): BSM4216_0751. Alternatively: 5-Methyltetrahydropteroyltri-L-glutamate + L-Homocysteine <=> Tetrahydropteroyltri-L-glutamate + L-Methionine (R04405, EC 2.1.1.14). Catalysed by 5-methyltetrahydropteroyltriglutamate--homocysteine methyltransferase: BSM4216_3783.

Gluconeogenesis, oxaloacetate => fructose-6P (module M00003, complete in this genome)
Step 1: Oxaloacetate <=> Phosphoenolpyruvate. ATP + Oxaloacetate <=> ADP + Phosphoenolpyruvate + CO2 (R00341, EC 4.1.1.49). Catalysed by phosphoenolpyruvate carboxykinase (ATP): BSM4216_2972.
Step 2: Phosphoenolpyruvate <=> 2-Phospho-D-glycerate. Reaction R00658 (BSM4216_0590), as in step 9 of module M00001.
Step 3: 2-Phospho-D-glycerate <=> 3-Phospho-D-glycerate. Reaction R01518 (BSM4216_0589), as in step 8 of module M00001.
Step 4: 3-Phospho-D-glycerate <=> 3-Phospho-D-glyceroyl phosphate. Reaction R01512 (BSM4216_0587), as in step 7 of module M00001.
Step 5: 3-Phospho-D-glyceroyl phosphate <=> D-Glyceraldehyde 3-phosphate. Reaction R01061 (BSM4216_0586, BSM4216_2841), as in step 6 of module M00001. Alternatively: Reaction R01063 (BSM4216_2841), as in step 6 of module M00001.
Step 6: D-Glyceraldehyde 3-phosphate <=> Glycerone phosphate. Reaction R01015 (BSM4216_0588), as in step 5 of module M00001.
Step 7: Glycerone phosphate + D-Glyceraldehyde 3-phosphate <=> D-Fructose 1,6-bisphosphate. Reaction R01068 (BSM4216_3693), as in step 4 of module M00001.
Step 8: D-Fructose 1,6-bisphosphate <=> D-Fructose 6-phosphate. D-Fructose 1,6-bisphosphate + H2O <=> D-Fructose 6-phosphate + Orthophosphate (R00762, EC 3.1.3.11). Catalysed by fructose-1,6-bisphosphatase II: BSM4216_3689.

Menaquinone biosynthesis, chorismate (+ polyprenyl-PP) => menaquinol (module M00116, complete in this genome)
Step 1: Chorismate <=> Isochorismate (R01717, EC 5.4.4.2). Catalysed by menaquinone-specific isochorismate synthase: BSM4216_2994.
Step 2: Isochorismate <=> 2-Succinyl-5-enolpyruvyl-6-hydroxy-3-cyclohexene-1-carboxylate. Isochorismate + 2-Oxoglutarate <=> 2-Succinyl-5-enolpyruvyl-6-hydroxy-3-cyclohexene-1-carboxylate + CO2 (R08165, EC 2.2.1.9). Catalysed by 2-succinyl-5-enolpyruvyl-6-hydroxy-3-cyclohexene-1-carboxylate synthase: BSM4216_2993.
Step 3: 2-Succinyl-5-enolpyruvyl-6-hydroxy-3-cyclohexene-1-carboxylate <=> (1R,6R)-6-Hydroxy-2-succinylcyclohexa-2,4-diene-1-carboxylate. 2-Succinyl-5-enolpyruvyl-6-hydroxy-3-cyclohexene-1-carboxylate <=> (1R,6R)-6-Hydroxy-2-succinylcyclohexa-2,4-diene-1-carboxylate + Pyruvate (R08166, EC 4.2.99.20). Catalysed by 2-succinyl-6-hydroxy-2,4-cyclohexadiene-1-carboxylate synthase: BSM4216_2992.
Step 4: (1R,6R)-6-Hydroxy-2-succinylcyclohexa-2,4-diene-1-carboxylate <=> 2-Succinylbenzoate. 2-Succinylbenzoate + H2O <=> (1R,6R)-6-Hydroxy-2-succinylcyclohexa-2,4-diene-1-carboxylate (R04031, EC 4.2.1.113). Catalysed by o-succinylbenzoate synthase: BSM4216_1316.
Step 5: 2-Succinylbenzoate <=> 2-Succinylbenzoyl-CoA. ATP + 2-Succinylbenzoate + CoA <=> AMP + Diphosphate + 2-Succinylbenzoyl-CoA (R04030, EC 6.2.1.26). Catalysed by o-succinylbenzoate---CoA ligase: BSM4216_2990.
Step 6: 2-Succinylbenzoyl-CoA <=> 1,4-Dihydroxy-2-naphthoyl-CoA. 2-Succinylbenzoyl-CoA <=> 1,4-Dihydroxy-2-naphthoyl-CoA + H2O (R07263, EC 4.1.3.36). Catalysed by naphthoate synthase: BSM4216_2991.
Step 7: 1,4-Dihydroxy-2-naphthoyl-CoA <=> 1,4-Dihydroxy-2-naphthoate. 1,4-Dihydroxy-2-naphthoyl-CoA + H2O <=> 1,4-Dihydroxy-2-naphthoate + CoA (R07262, EC 3.1.2.28). Catalysed by 1,4-dihydroxy-2-naphthoyl-CoA hydrolase: BSM4216_3067.
Step 8: 1,4-Dihydroxy-2-naphthoate + all-trans-Polyprenyl diphosphate <=> Demethylmenaquinol. all-trans-Polyprenyl diphosphate + 1,4-Dihydroxy-2-naphthoate <=> Demethylmenaquinol + Diphosphate + CO2 (R10757, EC 2.5.1.74). Catalysed by 1,4-dihydroxy-2-naphthoate polyprenyltransferase: BSM4216_2995.
Step 9: Demethylmenaquinol <=> Menaquinol. Demethylmenaquinol + S-Adenosyl-L-methionine <=> Menaquinol + S-Adenosyl-L-homocysteine (R09736, EC 2.1.1.163). Catalysed by demethylmenaquinone methyltransferase / 2-methoxy-6-polyprenyl-1,4-benzoquinol methylase: BSM4216_2342.

Heme biosynthesis, bacteria, glutamyl-tRNA => coproporphyrin III => heme (module M00926, complete in this genome)
Step 1: L-Glutamyl-tRNA(Glu) <=> (S)-4-Amino-5-oxopentanoate. L-Glutamyl-tRNA(Glu) + NADPH + H+ <=> (S)-4-Amino-5-oxopentanoate + tRNA(Glu) + NADP+ (R04109, EC 1.2.1.70). Catalysed by glutamyl-tRNA reductase: BSM4216_2773.
Step 2: (S)-4-Amino-5-oxopentanoate <=> 5-Aminolevulinate. 5-Aminolevulinate <=> (S)-4-Amino-5-oxopentanoate (R02272, EC 5.4.3.8). Catalysed by glutamate-1-semialdehyde 2,1-aminomutase: BSM4216_0828, BSM4216_2768.
Step 3: 5-Aminolevulinate <=> Porphobilinogen. 2 5-Aminolevulinate <=> Porphobilinogen + 2 H2O (R00036, EC 4.2.1.24). Catalysed by porphobilinogen synthase: BSM4216_2769.
Step 4: Porphobilinogen <=> Hydroxymethylbilane. 4 Porphobilinogen + H2O <=> Hydroxymethylbilane + 4 Ammonia (R00084, EC 2.5.1.61). Catalysed by hydroxymethylbilane synthase: BSM4216_2771.
Step 5: Hydroxymethylbilane <=> Uroporphyrinogen III. Hydroxymethylbilane <=> Uroporphyrinogen III + H2O (R03165, EC 4.2.1.75). Catalysed by uroporphyrinogen-III synthase: BSM4216_1729, BSM4216_2770.
Step 6: Uroporphyrinogen III <=> Coproporphyrinogen III. Uroporphyrinogen III <=> Coproporphyrinogen III + 4 CO2 (R03197, EC 4.1.1.37). Catalysed by uroporphyrinogen decarboxylase: BSM4216_1013.
Step 7: Coproporphyrinogen III <=> Coproporphyrin III. Coproporphyrinogen III + 3 Oxygen <=> Coproporphyrin III + 3 Hydrogen peroxide (R04178, EC 1.3.3.15). Catalysed by protoporphyrinogen/coproporphyrinogen III oxidase: BSM4216_1015.
Step 8: Coproporphyrin III <=> Fe-coproporphyrin III. Fe-coproporphyrin III + 2 H+ <=> Coproporphyrin III + Fe2+ (R11329, EC 4.99.1.9). Catalysed by protoporphyrin/coproporphyrin ferrochelatase: BSM4216_1014.
Step 9: Fe-coproporphyrin III <=> Heme. Fe-coproporphyrin III + 2 Hydrogen peroxide <=> Heme + 2 CO2 + 4 H2O (R11522, EC 1.3.98.5). Catalysed by hydrogen peroxide-dependent heme synthase: BSM4216_3736.

Deoxyribonucleotide biosynthesis, ADP/GDP/CDP/UDP => dATP/dGTP/dCTP/dUTP (module M00053, complete in this genome)
Step 1: ADP <=> dADP. dADP + Thioredoxin disulfide + H2O <=> Thioredoxin + ADP (R02017, EC 1.17.4.1). Catalysed by ribonucleoside-diphosphate reductase alpha chain: BSM4216_2530, BSM4216_3403; ribonucleoside-diphosphate reductase beta chain: BSM4216_3404.
Step 2: dADP <=> dATP. ATP + dADP <=> ADP + dATP (R01137, EC 2.7.4.6). Catalysed by nucleoside-diphosphate kinase: BSM4216_2340.
Step 3: New starting compound: GDP <=> dGDP. dGDP + Thioredoxin disulfide + H2O <=> GDP + Thioredoxin (R02019, EC 1.17.4.1). Catalysed by ribonucleoside-diphosphate reductase alpha chain: BSM4216_2530, BSM4216_3403; ribonucleoside-diphosphate reductase beta chain: BSM4216_3404.
Step 4: dGDP <=> dGTP. ATP + dGDP <=> ADP + dGTP (R01857, EC 2.7.4.6). Catalysed by nucleoside-diphosphate kinase: BSM4216_2340.
Step 5: New starting compound: CDP <=> dCDP. dCDP + Thioredoxin disulfide + H2O <=> Thioredoxin + CDP (R02024, EC 1.17.4.1). Catalysed by ribonucleoside-diphosphate reductase alpha chain: BSM4216_2530, BSM4216_3403; ribonucleoside-diphosphate reductase beta chain: BSM4216_3404.
Step 6: dCDP <=> dCTP. ATP + dCDP <=> ADP + dCTP (R02326, EC 2.7.4.6). Catalysed by nucleoside-diphosphate kinase: BSM4216_2340.
Step 7: New starting compound: UDP <=> dUDP. dUDP + Thioredoxin disulfide + H2O <=> Thioredoxin + UDP (R02018, EC 1.17.4.1). Catalysed by ribonucleoside-diphosphate reductase alpha chain: BSM4216_2530, BSM4216_3403; ribonucleoside-diphosphate reductase beta chain: BSM4216_3404.
Step 8: dUDP <=> dUTP. ATP + dUDP <=> ADP + dUTP (R02331, EC 2.7.4.6). Catalysed by nucleoside-diphosphate kinase: BSM4216_2340.

Siroheme biosynthesis, glutamyl-tRNA => siroheme (module M00846, complete in this genome)
Step 1: L-Glutamyl-tRNA(Glu) <=> (S)-4-Amino-5-oxopentanoate. Reaction R04109 (BSM4216_2773), as in step 1 of module M00926.
Step 2: (S)-4-Amino-5-oxopentanoate <=> 5-Aminolevulinate. Reaction R02272 (BSM4216_0828, BSM4216_2768), as in step 2 of module M00926.
Step 3: 5-Aminolevulinate <=> Porphobilinogen. Reaction R00036 (BSM4216_2769), as in step 3 of module M00926.
Step 4: Porphobilinogen <=> Hydroxymethylbilane. Reaction R00084 (BSM4216_2771), as in step 4 of module M00926.
Step 5: Hydroxymethylbilane <=> Uroporphyrinogen III. Reaction R03165 (BSM4216_1729, BSM4216_2770), as in step 5 of module M00926.
Step 6: Uroporphyrinogen III <=> Precorrin 2. 2 S-Adenosyl-L-methionine + Uroporphyrinogen III <=> 2 S-Adenosyl-L-homocysteine + Precorrin 2 (R03194, EC 2.1.1.107). Catalysed by uroporphyrin-III C-methyltransferase: BSM4216_1924.
Step 7: Precorrin 2 <=> Sirohydrochlorin. Precorrin 2 + NAD+ <=> Sirohydrochlorin + NADH + H+ (R03947, EC 1.3.1.76). Catalysed by precorrin-2 dehydrogenase: BSM4216_1922.
Step 8: Sirohydrochlorin <=> Siroheme. Siroheme + 2 H+ <=> Fe2+ + Sirohydrochlorin (R02864, EC 4.99.1.4). Catalysed by sirohydrochlorin ferrochelatase: BSM4216_1923.

PreQ1 biosynthesis, GTP => 7-Aminomethyl-7-deazaguanine (module M00988, complete in this genome)
Step 1: GTP <=> Formamidopyrimidine nucleoside triphosphate. Reaction R00428 (BSM4216_2346), as in step 1 of module M00126.
Step 2: Formamidopyrimidine nucleoside triphosphate <=> 2,5-Diaminopyrimidine nucleoside triphosphate. Reaction R05046 (BSM4216_2346), as in step 2 of module M00126.
Step 3: 2,5-Diaminopyrimidine nucleoside triphosphate <=> 2,5-Diamino-6-(5'-triphosphoryl-3',4'-trihydroxy-2'-oxopentyl)-amino-4-oxopyrimidine. Reaction R05048 (BSM4216_2346), as in step 3 of module M00126.
Step 4: 2,5-Diamino-6-(5'-triphosphoryl-3',4'-trihydroxy-2'-oxopentyl)-amino-4-oxopyrimidine <=> 7,8-Dihydroneopterin 3'-triphosphate. Reaction R04639 (BSM4216_2346), as in step 4 of module M00126.
Step 5: 7,8-Dihydroneopterin 3'-triphosphate <=> 6-Carboxy-5,6,7,8-tetrahydropterin. 7,8-Dihydroneopterin 3'-triphosphate + H2O <=> 6-Carboxy-5,6,7,8-tetrahydropterin + Acetaldehyde + Triphosphate (R09959, EC 4.1.2.50). Catalysed by 6-pyruvoyltetrahydropterin/6-carboxytetrahydropterin synthase: BSM4216_1305.
Step 6: 6-Carboxy-5,6,7,8-tetrahydropterin <=> 7-Carboxy-7-carbaguanine. 6-Carboxy-5,6,7,8-tetrahydropterin <=> 7-Carboxy-7-carbaguanine + Ammonia (R10002, EC 4.3.99.3). Catalysed by 7-carboxy-7-deazaguanine synthase: BSM4216_1306.
Step 7: 7-Carboxy-7-carbaguanine <=> 7-Cyano-7-carbaguanine. 2 ATP + Ammonia + 7-Carboxy-7-carbaguanine <=> 2 AMP + 2 Diphosphate + 7-Cyano-7-carbaguanine (R09978, EC 6.3.4.20). Catalysed by 7-cyano-7-deazaguanine synthase: BSM4216_1304.
Step 8: 7-Cyano-7-carbaguanine <=> 7-Aminomethyl-7-carbaguanine. 7-Aminomethyl-7-carbaguanine + 2 NADP+ <=> 7-Cyano-7-carbaguanine + 2 NADPH + 2 H+ (R07605, EC 1.7.1.13). Catalysed by 7-cyano-7-deazaguanine reductase: BSM4216_1307.

Methylcitrate cycle (module M00982, complete in this genome)
Step 1: Oxaloacetate + Propanoyl-CoA <=> 2-Methylcitrate. 2-Methylcitrate + CoA <=> Propanoyl-CoA + Oxaloacetate + H2O (R00931, EC 2.3.3.5). Catalysed by 2-methylcitrate synthase: BSM4216_2852.
Step 2: 2-Methylcitrate <=> 2-Methyl-trans-aconitate. Reaction R11263. No gene is listed for this step.
Step 3: 2-Methyl-trans-aconitate <=> (Z)-But-2-ene-1,2,3-tricarboxylate. Reaction R11264. No gene is listed for this step.
  Alternative to steps 2-3: 2-Methylcitrate <=> (Z)-But-2-ene-1,2,3-tricarboxylate. 2-Methylcitrate <=> (Z)-But-2-ene-1,2,3-tricarboxylate + H2O (R04424, EC 4.2.1.79). Catalysed by 2-methylcitrate dehydratase: BSM4216_0638.
Step 4: (Z)-But-2-ene-1,2,3-tricarboxylate <=> (2S,3R)-3-Hydroxybutane-1,2,3-tricarboxylate. (2S,3R)-3-Hydroxybutane-1,2,3-tricarboxylate <=> (Z)-But-2-ene-1,2,3-tricarboxylate + H2O (R04425, EC 4.2.1.99). Catalysed by aconitate hydratase A / 2-methylisocitrate dehydratase: BSM4216_1945.
Step 5: (2S,3R)-3-Hydroxybutane-1,2,3-tricarboxylate <=> Succinate. (2S,3R)-3-Hydroxybutane-1,2,3-tricarboxylate <=> Pyruvate + Succinate (R00409, EC 4.1.3.30). Catalysed by isocitrate/methylisocitrate lyase: BSM4216_3411; methylisocitrate lyase: BSM4216_0636.
Step 6: Succinate <=> Fumarate. Reaction R02164 (BSM4216_2803, BSM4216_2802, BSM4216_2804), as in step 8 of module M00009.
Step 7: Fumarate <=> (S)-Malate. Reaction R01082 (BSM4216_0781, BSM4216_0974), as in step 9 of module M00009.
Step 8: (S)-Malate <=> Oxaloacetate. Reaction R00342 (BSM4216_2849), as in step 10 of module M00009. Alternatively: Reaction R00361 (BSM4216_1186), as in step 10 of module M00009.

Shikimate pathway, phosphoenolpyruvate + erythrose-4P => chorismate (module M00022, complete in this genome)
Step 1: Phosphoenolpyruvate + D-Erythrose 4-phosphate <=> 2-Dehydro-3-deoxy-D-arabino-heptonate 7-phosphate. Phosphoenolpyruvate + D-Erythrose 4-phosphate + H2O <=> 2-Dehydro-3-deoxy-D-arabino-heptonate 7-phosphate + Orthophosphate (R01826, EC 2.5.1.54). Catalysed by 3-deoxy-7-phosphoheptulonate synthase / chorismate mutase: BSM4216_2915.
Step 2: 2-Dehydro-3-deoxy-D-arabino-heptonate 7-phosphate <=> 3-Dehydroquinate. 2-Dehydro-3-deoxy-D-arabino-heptonate 7-phosphate <=> 3-Dehydroquinate + Orthophosphate (R03083, EC 4.2.3.4). Catalysed by 3-dehydroquinate synthase: BSM4216_2337.
Step 3: 3-Dehydroquinate <=> 3-Dehydroshikimate. 3-Dehydroquinate <=> 3-Dehydroshikimate + H2O (R03084, EC 4.2.1.10). Catalysed by 3-dehydroquinate dehydratase II: BSM4216_2525.
Step 4: 3-Dehydroshikimate <=> Shikimate. Shikimate + NADP+ <=> 3-Dehydroshikimate + NADPH + H+ (R02413, EC 1.1.1.25). Catalysed by shikimate dehydrogenase: BSM4216_2653.
Step 5: Shikimate <=> Shikimate 3-phosphate. ATP + Shikimate <=> ADP + Shikimate 3-phosphate (R02412, EC 2.7.1.71). Catalysed by shikimate kinase: BSM4216_2542.
Step 6: Shikimate 3-phosphate <=> 5-O-(1-Carboxyvinyl)-3-phosphoshikimate. Phosphoenolpyruvate + Shikimate 3-phosphate <=> Orthophosphate + 5-O-(1-Carboxyvinyl)-3-phosphoshikimate (R03460, EC 2.5.1.19). Catalysed by 3-phosphoshikimate 1-carboxyvinyltransferase: BSM4216_2333.
Step 7: 5-O-(1-Carboxyvinyl)-3-phosphoshikimate <=> Chorismate. 5-O-(1-Carboxyvinyl)-3-phosphoshikimate <=> Chorismate + Orthophosphate (R01714, EC 4.2.3.5). Catalysed by chorismate synthase: BSM4216_2338.

UDP-MurNAc biosynthesis, Fru-6P => UDP-MurNAc (module M00995, complete in this genome)
Step 1: D-Fructose 6-phosphate <=> D-Glucosamine 6-phosphate. L-Glutamine + D-Fructose 6-phosphate <=> L-Glutamate + D-Glucosamine 6-phosphate (R00768, EC 2.6.1.16). Catalysed by glutamine---fructose-6-phosphate transaminase (isomerizing): BSM4216_0208.
Step 2: D-Glucosamine 6-phosphate <=> alpha-D-Glucosamine 1-phosphate. alpha-D-Glucosamine 1-phosphate <=> D-Glucosamine 6-phosphate (R02060, EC 5.4.2.10). Catalysed by phosphoglucosamine mutase: BSM4216_0207.
Step 3: alpha-D-Glucosamine 1-phosphate <=> N-Acetyl-alpha-D-glucosamine 1-phosphate. Acetyl-CoA + alpha-D-Glucosamine 1-phosphate <=> CoA + N-Acetyl-alpha-D-glucosamine 1-phosphate (R05332, EC 2.3.1.157). Catalysed by bifunctional UDP-N-acetylglucosamine pyrophosphorylase / glucosamine-1-phosphate N-acetyltransferase: BSM4216_0057.
Step 4: N-Acetyl-alpha-D-glucosamine 1-phosphate <=> UDP-N-acetyl-alpha-D-glucosamine. UTP + N-Acetyl-alpha-D-glucosamine 1-phosphate <=> Diphosphate + UDP-N-acetyl-alpha-D-glucosamine (R00416, EC 2.7.7.23). Catalysed by bifunctional UDP-N-acetylglucosamine pyrophosphorylase / glucosamine-1-phosphate N-acetyltransferase: BSM4216_0057.
Step 5: UDP-N-acetyl-alpha-D-glucosamine <=> UDP-N-acetyl-3-(1-carboxyvinyl)-D-glucosamine. Phosphoenolpyruvate + UDP-N-acetyl-alpha-D-glucosamine <=> UDP-N-acetyl-3-(1-carboxyvinyl)-D-glucosamine + Orthophosphate (R00660, EC 2.5.1.7). Catalysed by UDP-N-acetylglucosamine 1-carboxyvinyltransferase: BSM4216_3652, BSM4216_3690.
Step 6: UDP-N-acetyl-3-(1-carboxyvinyl)-D-glucosamine <=> UDP-N-acetylmuramate. UDP-N-acetylmuramate + NAD+ <=> UDP-N-acetyl-3-(1-carboxyvinyl)-D-glucosamine + NADH + H+ (R03191, EC 1.3.1.98). Catalysed by UDP-N-acetylmuramate dehydrogenase: BSM4216_3320. Alternatively: UDP-N-acetylmuramate + NADP+ <=> UDP-N-acetyl-3-(1-carboxyvinyl)-D-glucosamine + NADPH + H+ (R03192, EC 1.3.1.98). Catalysed by UDP-N-acetylmuramate dehydrogenase: BSM4216_3320.

Tryptophan biosynthesis, chorismate => tryptophan (module M00023, complete in this genome)
Step 1: Chorismate <=> Anthranilate. Chorismate + Ammonia <=> Anthranilate + Pyruvate + H2O (R00985, EC 4.1.3.27). Catalysed by anthranilate synthase component I: BSM4216_2105; anthranilate synthase/phosphoribosyltransferase: BSM4216_2104. Alternatively: Chorismate + L-Glutamine <=> Anthranilate + Pyruvate + L-Glutamate (R00986, EC 4.1.3.27). Catalysed by anthranilate synthase component I: BSM4216_2105; anthranilate synthase/phosphoribosyltransferase: BSM4216_2104.
Step 2: Anthranilate <=> N-(5-Phospho-D-ribosyl)anthranilate. N-(5-Phospho-D-ribosyl)anthranilate + Diphosphate <=> Anthranilate + 5-Phospho-alpha-D-ribose 1-diphosphate (R01073, EC 2.4.2.18). Catalysed by anthranilate synthase/phosphoribosyltransferase: BSM4216_2104.
Step 3: N-(5-Phospho-D-ribosyl)anthranilate <=> 1-(2-Carboxyphenylamino)-1-deoxy-D-ribulose 5-phosphate (R03509, EC 5.3.1.24). Catalysed by phosphoribosylanthranilate isomerase: BSM4216_2102.
Step 4: 1-(2-Carboxyphenylamino)-1-deoxy-D-ribulose 5-phosphate <=> Indoleglycerol phosphate. 1-(2-Carboxyphenylamino)-1-deoxy-D-ribulose 5-phosphate <=> Indoleglycerol phosphate + CO2 + H2O (R03508, EC 4.1.1.48). Catalysed by indole-3-glycerol phosphate synthase: BSM4216_2103.
Step 5: Indoleglycerol phosphate <=> L-Tryptophan. L-Serine + Indoleglycerol phosphate <=> L-Tryptophan + D-Glyceraldehyde 3-phosphate + H2O (R02722, EC 4.2.1.20). Catalysed by tryptophan synthase alpha chain: BSM4216_2100; tryptophan synthase beta chain: BSM4216_2101.

Pyrimidine degradation, uracil => beta-alanine, thymine => 3-aminoisobutanoate (module M00046, complete in this genome)
Step 1: Uracil <=> 5,6-Dihydrouracil. 5,6-Dihydrouracil + NAD+ <=> Uracil + NADH + H+ (R00977, EC 1.3.1.1). Catalysed by dihydropyrimidine dehydrogenase (NAD+) subunit PreT: BSM4216_2467; dihydropyrimidine dehydrogenase (NAD+) subunit PreA: BSM4216_2466.
Step 2: 5,6-Dihydrouracil <=> 3-Ureidopropionate. 5,6-Dihydrouracil + H2O <=> 3-Ureidopropionate (R02269, EC 3.5.2.2). Catalysed by dihydropyrimidinase: BSM4216_2465.
Step 3: 3-Ureidopropionate <=> beta-Alanine. 3-Ureidopropionate + H2O <=> beta-Alanine + CO2 + Ammonia (R00905, EC 3.5.1.6). Catalysed by beta-ureidopropionase / N-carbamoyl-L-amino-acid hydrolase: BSM4216_2144, BSM4216_2469.
Step 4: New starting compound: Thymine <=> (R)-5,6-Dihydrothymine. (R)-5,6-Dihydrothymine + NAD+ <=> Thymine + NADH + H+ (R11026, EC 1.3.1.1). Catalysed by dihydropyrimidine dehydrogenase (NAD+) subunit PreT: BSM4216_2467; dihydropyrimidine dehydrogenase (NAD+) subunit PreA: BSM4216_2466.
Step 5: (R)-5,6-Dihydrothymine <=> (R)-3-Ureidoisobutyrate. (R)-5,6-Dihydrothymine + H2O <=> (R)-3-Ureidoisobutyrate (R03055, EC 3.5.2.2). Catalysed by dihydropyrimidinase: BSM4216_2465.
Step 6: (R)-3-Ureidoisobutyrate <=> (R)-3-Amino-2-methylpropanoate. (R)-3-Ureidoisobutyrate + H2O <=> (R)-3-Amino-2-methylpropanoate + CO2 + Ammonia (R04666, EC 3.5.1.6). Catalysed by beta-ureidopropionase / N-carbamoyl-L-amino-acid hydrolase: BSM4216_2144, BSM4216_2469.

Glyoxylate cycle (module M00012, complete in this genome)
Step 1: Acetyl-CoA + Oxaloacetate <=> Citrate. Reaction R00351 (BSM4216_0639, BSM4216_2852), as in step 1 of module M00009.
Step 2: Citrate <=> cis-Aconitate. Reaction R01325 (BSM4216_1945), as in step 2 of module M00009.
Step 3: cis-Aconitate <=> Isocitrate. Reaction R01900 (BSM4216_1945), as in step 2 of module M00009.
Step 4: Isocitrate <=> Glyoxylate. Isocitrate <=> Succinate + Glyoxylate (R00479, EC 4.1.3.1). Catalysed by isocitrate/methylisocitrate lyase: BSM4216_3411.
Step 5: Acetyl-CoA + Glyoxylate <=> (S)-Malate. (S)-Malate + CoA <=> Acetyl-CoA + H2O + Glyoxylate (R00472, EC 2.3.3.9). Catalysed by malate synthase: BSM4216_3412.
Step 6: (S)-Malate <=> Oxaloacetate. Reaction R00342 (BSM4216_2849), as in step 10 of module M00009.

Cysteine biosynthesis, methionine => cysteine (module M00609, complete in this genome)
Step 1: L-Methionine <=> S-Adenosyl-L-methionine. Reaction R00177 (BSM4216_2970), as in step 1 of module M00034.
Step 2: S-Adenosyl-L-methionine <=> S-Adenosyl-L-homocysteine (R10404, EC 2.1.1.-). Catalysed by putative AdoMet-dependent methyltransferase: BSM4216_1791.
Step 3: S-Adenosyl-L-homocysteine <=> S-Ribosyl-L-homocysteine. S-Adenosyl-L-homocysteine + H2O <=> S-Ribosyl-L-homocysteine + Adenine (R00194, EC 3.2.2.9). Catalysed by adenosylhomocysteine nucleosidase: BSM4216_2663.
Step 4: S-Ribosyl-L-homocysteine <=> L-Homocysteine. S-Ribosyl-L-homocysteine <=> (S)-4,5-Dihydroxypentane-2,3-dione + L-Homocysteine (R01291, EC 4.4.1.21). Catalysed by S-ribosylhomocysteine lyase: BSM4216_1792.
Step 5: L-Homocysteine <=> L-Cystathionine. O-Acetyl-L-serine + L-Homocysteine <=> L-Cystathionine + Acetate (R10305, EC 2.5.1.134). Catalysed by cystathionine beta-synthase (O-acetyl-L-serine): BSM4216_1793.
Step 6: L-Cystathionine <=> L-Cysteine. L-Cystathionine + H2O <=> L-Cysteine + Ammonia + 2-Oxobutanoate (R01001, EC 4.4.1.1). Catalysed by cystathionine gamma-lyase / homocysteine desulfhydrase: BSM4216_1794.

Ornithine biosynthesis, glutamate => ornithine (module M00028, complete in this genome)
Step 1: L-Glutamate <=> N-Acetyl-L-glutamate. Acetyl-CoA + L-Glutamate <=> CoA + N-Acetyl-L-glutamate (R00259, EC 2.3.1.1). Catalysed by glutamate N-acetyltransferase / amino-acid N-acetyltransferase: BSM4216_3399.
Step 2: N-Acetyl-L-glutamate <=> N-Acetyl-L-glutamate 5-phosphate. ATP + N-Acetyl-L-glutamate <=> ADP + N-Acetyl-L-glutamate 5-phosphate (R02649, EC 2.7.2.8). Catalysed by acetylglutamate kinase: BSM4216_3400.
Step 3: N-Acetyl-L-glutamate 5-phosphate <=> N-Acetyl-L-glutamate 5-semialdehyde. N-Acetyl-L-glutamate 5-semialdehyde + Orthophosphate + NADP+ <=> N-Acetyl-L-glutamate 5-phosphate + NADPH + H+ (R03443, EC 1.2.1.38). Catalysed by N-acetyl-gamma-glutamyl-phosphate reductase: BSM4216_3398.
Step 4: N-Acetyl-L-glutamate 5-semialdehyde <=> N-Acetylornithine. N-Acetylornithine + 2-Oxoglutarate <=> N-Acetyl-L-glutamate 5-semialdehyde + L-Glutamate (R02283, EC 2.6.1.11). Catalysed by acetylornithine/N-succinyldiaminopimelate aminotransferase: BSM4216_3401.
Step 5: N-Acetylornithine <=> L-Ornithine. N-Acetylornithine + L-Glutamate <=> L-Ornithine + N-Acetyl-L-glutamate (R02282, EC 2.3.1.35). Catalysed by glutamate N-acetyltransferase / amino-acid N-acetyltransferase: BSM4216_3399.

Guanine ribonucleotide biosynthesis, IMP => GDP,GTP (module M00050, complete in this genome)
Step 1: IMP <=> Xanthosine 5'-phosphate. IMP + NAD+ + H2O <=> Xanthosine 5'-phosphate + NADH + H+ (R01130, EC 1.1.1.205). Catalysed by IMP dehydrogenase: BSM4216_0011.
Step 2: Xanthosine 5'-phosphate <=> GMP. ATP + Xanthosine 5'-phosphate + Ammonia <=> AMP + Diphosphate + GMP (R01230, EC 6.3.5.2). Catalysed by GMP synthase (glutamine-hydrolysing): BSM4216_3442. Alternatively: ATP + Xanthosine 5'-phosphate + L-Glutamine + H2O <=> AMP + Diphosphate + GMP + L-Glutamate (R01231, EC 6.3.5.2). Catalysed by GMP synthase (glutamine-hydrolysing): BSM4216_3442.
Step 3: GMP <=> GDP. ATP + GMP <=> ADP + GDP (R00332, EC 2.7.4.8). Catalysed by guanylate kinase: BSM4216_1523.
Step 4: GDP <=> GTP. ATP + GDP <=> ADP + GTP (R00330, EC 2.7.4.6). Catalysed by nucleoside-diphosphate kinase: BSM4216_2340.

Pyrimidine ribonucleotide biosynthesis, UMP => UDP/UTP,CDP/CTP (module M00052, complete in this genome)
Step 1: UMP <=> UDP. ATP + UMP <=> ADP + UDP (R00158, EC 2.7.4.22). Catalysed by uridylate kinase: BSM4216_1612.
Step 2: UDP <=> UTP. ATP + UDP <=> ADP + UTP (R00156, EC 2.7.4.6). Catalysed by nucleoside-diphosphate kinase: BSM4216_2340.
Step 3: UTP <=> CTP. ATP + UTP + Ammonia <=> ADP + Orthophosphate + CTP (R00571, EC 6.3.4.2). Catalysed by CTP synthase: BSM4216_3696. Alternatively: ATP + UTP + L-Glutamine + H2O <=> ADP + Orthophosphate + CTP + L-Glutamate (R00573, EC 6.3.4.2). Catalysed by CTP synthase: BSM4216_3696.
Step 4: CTP <=> CDP. ATP + CDP <=> ADP + CTP (R00570, EC 2.7.4.6). Catalysed by nucleoside-diphosphate kinase: BSM4216_2340.

NAD biosynthesis, aspartate => quinolinate => NAD (module M00115, complete in this genome)
Step 1: L-Aspartate <=> Iminoaspartate. L-Aspartate + Oxygen <=> Iminoaspartate + Hydrogen peroxide (R00481, EC 1.4.3.16). Catalysed by L-aspartate oxidase: BSM4216_2730.
Step 2: Iminoaspartate <=> Quinolinate. Quinolinate + 2 H2O + Orthophosphate <=> Iminoaspartate + Glycerone phosphate (R04292, EC 2.5.1.72). Catalysed by quinolinate synthase: BSM4216_2728.
Step 3: Quinolinate <=> Nicotinate D-ribonucleotide. Nicotinate D-ribonucleotide + Diphosphate + CO2 <=> Quinolinate + 5-Phospho-alpha-D-ribose 1-diphosphate (R03348, EC 2.4.2.19). Catalysed by nicotinate-nucleotide pyrophosphorylase (carboxylating): BSM4216_2729.
Step 4: Nicotinate D-ribonucleotide <=> Deamino-NAD+. ATP + Nicotinate D-ribonucleotide <=> Diphosphate + Deamino-NAD+ (R03005, EC 2.7.7.18). Catalysed by nicotinate-nucleotide adenylyltransferase: BSM4216_2651.
Step 5: Deamino-NAD+ <=> NAD+. ATP + Deamino-NAD+ + Ammonia <=> AMP + Diphosphate + NAD+ (R00189, EC 6.3.1.5). Catalysed by NAD+ synthase: BSM4216_3443.

Pantothenate biosynthesis, valine/L-aspartate => pantothenate (module M00119, complete in this genome)
Step 1: L-Valine <=> 3-Methyl-2-oxobutanoic acid. Reaction R01214 (BSM4216_0961), as in step 5 of module M00019.
Step 2: 3-Methyl-2-oxobutanoic acid <=> 2-Dehydropantoate. 5,10-Methylenetetrahydrofolate + 3-Methyl-2-oxobutanoic acid + H2O <=> Tetrahydrofolate + 2-Dehydropantoate (R01226, EC 2.1.2.11). Catalysed by 3-methyl-2-oxobutanoate hydroxymethyltransferase: BSM4216_2314.
Step 3: 2-Dehydropantoate <=> (R)-Pantoate. (R)-Pantoate + NADP+ <=> 2-Dehydropantoate + NADPH + H+ (R02472, EC 1.1.1.169). Catalysed by 2-dehydropantoate 2-reductase: BSM4216_1475.
Step 4: New starting compound: L-Aspartate <=> beta-Alanine. L-Aspartate <=> beta-Alanine + CO2 (R00489, EC 4.1.1.11). Catalysed by aspartate 1-decarboxylase: BSM4216_2312.
Step 5: (R)-Pantoate + beta-Alanine <=> Pantothenate. ATP + (R)-Pantoate + beta-Alanine <=> AMP + Diphosphate + Pantothenate (R02473, EC 6.3.2.1). Catalysed by pantoate--beta-alanine ligase: BSM4216_2313.

Coenzyme A biosynthesis, pantothenate => CoA (module M00120, complete in this genome)
Step 1: Pantothenate <=> D-4'-Phosphopantothenate. ATP + Pantothenate <=> ADP + D-4'-Phosphopantothenate (R03018, EC 2.7.1.33). Catalysed by type III pantothenate kinase: BSM4216_0081.
Step 2: D-4'-Phosphopantothenate <=> (R)-4'-Phosphopantothenoyl-L-cysteine. CTP + D-4'-Phosphopantothenate + L-Cysteine <=> CMP + Diphosphate + (R)-4'-Phosphopantothenoyl-L-cysteine (R04231, EC 6.3.2.5). Catalysed by phosphopantothenoylcysteine decarboxylase / phosphopantothenate---cysteine ligase: BSM4216_1525.
Step 3: (R)-4'-Phosphopantothenoyl-L-cysteine <=> Pantetheine 4'-phosphate. (R)-4'-Phosphopantothenoyl-L-cysteine <=> Pantetheine 4'-phosphate + CO2 (R03269, EC 4.1.1.36). Catalysed by phosphopantothenoylcysteine decarboxylase / phosphopantothenate---cysteine ligase: BSM4216_1525.
Step 4: Pantetheine 4'-phosphate <=> Dephospho-CoA. ATP + Pantetheine 4'-phosphate <=> Diphosphate + Dephospho-CoA (R03035, EC 2.7.7.3). Catalysed by pantetheine-phosphate adenylyltransferase: BSM4216_1465.
Step 5: Dephospho-CoA <=> CoA. ATP + Dephospho-CoA <=> ADP + CoA (R00130, EC 2.7.1.24). Catalysed by dephospho-CoA kinase: BSM4216_2842.

Glycogen biosynthesis, glucose-1P => glycogen/starch (module M00854, complete in this genome)
Step 1: D-Glucose 1-phosphate <=> UDP-glucose. UTP + D-Glucose 1-phosphate <=> Diphosphate + UDP-glucose (R00289, EC 2.7.7.9). Catalysed by UTP--glucose-1-phosphate uridylyltransferase: BSM4216_0663, BSM4216_1291, BSM4216_2127.
Step 2: UDP-glucose <=> Amylose. UDP-glucose + Amylose <=> UDP + Amylose (R00292, EC 2.4.1.11). Catalysed by glycogen synthase: BSM4216_2568.
Step 3: From the substrate of step 1: D-Glucose 1-phosphate <=> ADP-glucose. ATP + D-Glucose 1-phosphate <=> Diphosphate + ADP-glucose (R00948, EC 2.7.7.27). Catalysed by glucose-1-phosphate adenylyltransferase: BSM4216_3000, BSM4216_3001.
Step 4: ADP-glucose <=> Amylose. ADP-glucose + Amylose <=> ADP + Amylose (R02421, EC 2.4.1.21). Catalysed by starch synthase: BSM4216_2999.
Step 5: Amylose <=> Starch (R02110, EC 2.4.1.18). Catalysed by 1,4-alpha-glucan branching enzyme: BSM4216_3002.

Molybdenum cofactor biosynthesis, GTP => molybdenum cofactor (module M00880, complete in this genome)
Step 1: GTP <=> (8S)-3',8-Cyclo-7,8-dihydroguanosine 5'-triphosphate. GTP + S-Adenosyl-L-methionine + Reduced acceptor <=> (8S)-3',8-Cyclo-7,8-dihydroguanosine 5'-triphosphate + 5'-Deoxyadenosine + L-Methionine + Acceptor (R09394, EC 4.1.99.22). Catalysed by GTP 3',8-cyclase: BSM4216_1641.
Step 2: (8S)-3',8-Cyclo-7,8-dihydroguanosine 5'-triphosphate <=> Precursor Z. (8S)-3',8-Cyclo-7,8-dihydroguanosine 5'-triphosphate + H2O <=> Precursor Z + Diphosphate (R11372, EC 4.6.1.17). Catalysed by cyclic pyranopterin monophosphate synthase: BSM4216_3483.
Step 3: Precursor Z <=> Molybdopterin. Precursor Z + 2 Thiocarboxy-[sulfur-carrier protein] <=> Molybdopterin + 2 Sulfur-carrier protein (R09395, EC 2.8.1.12). Catalysed by molybdopterin synthase catalytic subunit: BSM4216_3746.
Step 4: Molybdopterin <=> Adenylated molybdopterin. ATP + Molybdopterin <=> Diphosphate + Adenylated molybdopterin (R09726, EC 2.7.7.75). Catalysed by molybdopterin adenylyltransferase: BSM4216_2879.
Step 5: Adenylated molybdopterin <=> Molybdoenzyme molybdenum cofactor. Adenylated molybdopterin + Molybdate <=> Molybdoenzyme molybdenum cofactor + AMP + H2O (R09735, EC 2.10.1.1). Catalysed by molybdopterin molybdotransferase: BSM4216_1643.

Adenine ribonucleotide biosynthesis, IMP => ADP,ATP (module M00049, complete in this genome)
Step 1: IMP <=> N6-(1,2-Dicarboxyethyl)-AMP. GTP + IMP + L-Aspartate <=> GDP + Orthophosphate + N6-(1,2-Dicarboxyethyl)-AMP (R01135, EC 6.3.4.4). Catalysed by adenylosuccinate synthase: BSM4216_3837.
Step 2: N6-(1,2-Dicarboxyethyl)-AMP <=> AMP. N6-(1,2-Dicarboxyethyl)-AMP <=> Fumarate + AMP (R01083, EC 4.3.2.2). Catalysed by adenylosuccinate lyase: BSM4216_3431.
Step 3: AMP <=> ADP. ATP + AMP <=> 2 ADP (R00127, EC 2.7.4.3). Catalysed by adenylate kinase: BSM4216_0162.
Step 4: ADP <=> ATP. ATP + NDP <=> ADP + Nucleoside triphosphate (R00331, EC 2.7.4.6). Catalysed by nucleoside-diphosphate kinase: BSM4216_2340.

Polyamine biosynthesis, arginine => agmatine => putrescine => spermidine (module M00133, complete in this genome)
Step 1: L-Arginine <=> Agmatine. L-Arginine <=> Agmatine + CO2 (R00566, EC 4.1.1.19). Catalysed by arginine decarboxylase: BSM4216_1421.
Step 2: Agmatine <=> Putrescine. Agmatine + H2O <=> Putrescine + Urea (R01157, EC 3.5.3.11). Catalysed by agmatinase: BSM4216_3190, BSM4216_3713.
